One subsystem of 1720294.6 (emmamglass/ProbioticsAndWomensHealth), a genome-scale metabolic model of Eisenbergiella massiliensis: 11 reactions and 23 genes.
The model file names no subsystems; reactions are grouped by the subsystem or pathway that their identifiers have in BiGG, VMH, KEGG or MetaCyc, so a group may be only a fragment of its pathway.
Gene identifiers with a prefix, such as fnu:FN0314, appear to be sequence matches in KEGG and can belong to other species.

reaction | equation | compartment | EC | gene rule | PMID
Caffeoyl-CoA O-methyltransferase | Caffeoyl-CoA + S-Adenosyl-L-methionine <-> Feruloyl-CoA + S-Adenosyl-homocysteine + H+ | cytosol | 2.1.1.104 | fnu:FN0314 | -
Phenylpropanoate:NAD+ delta2-oxidoreductase | (E)-Cinnamate + NADH + H+ <-> Phenylpropanoate + NAD | cytosol | 1.3.1.31 | amo:Anamo_0184 or fsl:EJO69_11750 | -
2,3-Dehydroadipyl-Coa Hydratase | (3S)-3-Hydroxyadipyl-CoA <-> 5-Carboxy-2-pentenoyl-CoA + H2O | cytosol | 4.2.1.17 | dex:HWD60_13890 | -
2-hydroxy-6-ketononotrienedioate hydrolase | 2-Hydroxy-6-ketononatrienedioate + H2O -> Oxopent-4-enoate + H+ + Fumarate | cytosol | 3.7.1.-, 3.7.1.14 | tah:SU86_001130 or psuu:Psuf_074270 or bww:bwei_1512 | -
2-Hydroxy-6-Oxonona-2,4-Diene-1,9-Dioate Succinylhydrolase | 2-Hydroxy-6-oxonona-2,4-diene-1,9-dioate + H2O -> Succinate + H+ + Oxopent-4-enoate | cytosol | 3.7.1.-, 3.7.1.14 | tah:SU86_001130 or psuu:Psuf_074270 or bww:bwei_1512 | -
N-Benzoylglycine amidohydrolase | Hippurate + H2O <-> Glycine + Benzoate | cytosol | 3.5.1.32 | ptx:ABW99_17030 | -
3-Hydroxyadipyl-Coa Dehydrogenase | NAD + (3S)-3-Hydroxyadipyl-CoA <-> 3-Oxoadipyl-CoA + NADH + H+ | cytosol | 1.1.1.157, 1.1.1.35 | bprl:CL2_10540 or tep:TepRe1_1952 | -
2-phenylacetamide amidohydrolase | 2-Phenylacetamide + H2O + H+ <-> NH3 + PACT | cytosol | 3.5.1.4 | lagg:B0E33_10030 or byl:A4V09_07510 or vei:Veis_0353 or ful:C4N20_07140 | -
Phenylacetate-Coa Ligase | PACT + ATP + CoA -> Phenylacetyl-CoA + PPi + AMP + 2 H+ | cytosol | 6.2.1.30 | dwd:DSCW_47150 or dalk:DSCA_28400 or dba:Dbac_1405 | -
Phenylalanine Transaminase | Phenylpyruvate + L-Glutamate <-> L-Phenylalanine + 2-Oxoglutarate | cytosol | 2.6.1.1, 2.6.1.5, 2.6.1.57 | esr:ES1_21970 or cku:UL82_00420 or bprs:CK3_11460 or mdv:C5Q96_00430 or bado:BBMN23_0220 | -
D-Phenylalanine:2-oxoglutarate aminotransferase | D-Phenylalanine + 2-Oxoglutarate <-> Phenylpyruvate + D-Glutamate | cytosol | 2.6.1.21 | lsl:LSL_1670 | -

Subsystem: Phenylalanine metabolism